Valine, leucine, and isoleucine metabolism in Ruminococcus sp 5 1 39BFAA
Subsystem of AGORA2 Ruminococcus sp 5 1 39BFAA, a genome-scale metabolic model of Ruminococcus sp 5 1 39BFAA, version 2.01. It holds 22 reactions and 23 genes.

- (R)-2,3-Dihydroxy-3-methylbutanoate -> 3-methyl-2-oxobutanoate + H2O in the cytosol. dihydroxy-acid dehydratase (2,3-dihydroxy-3-methylbutanoate) (EC 4.2.1.9), encoded by 457412.4.1586.peg or 457412.4.254.peg.
- 3-Carboxy-3-hydroxy-4-methylpentanoate + CoA + H+ <-> 3-methyl-2-oxobutanoate + Acetyl-CoA + H2O in the cytosol. 3-methyl-2-oxobutanoate synthase (EC 2.3.3.13, 4.1.3.12), encoded by 457412.4.59.peg.
- 2-Oxoglutarate + L-valine <-> 3-methyl-2-oxobutanoate + L-glutamate in the cytosol. Valine Transaminase (EC 2.6.1.42, 2.6.1.6), encoded by 457412.4.1707_18.peg.
- 2-Oxoglutarate + L-isoleucine <-> 3-methyl-2-oxopentanoate + L-glutamate in the cytosol. Isoleucine Transaminase (EC 2.6.1.42), encoded by 457412.4.1707_18.peg.
- 2-Oxoglutarate + L-leucine <-> 4-methyl-2-oxopentanoate + L-glutamate in the cytosol. Leucine Transaminase (EC 2.6.1.42, 2.6.1.6, 2.6.1.67), encoded by 457412.4.1707_18.peg.
- D-erythro-3-Methylmalate + NAD+ -> 2-Oxobutanoate + CO2 + NADH in the cytosol. (2R,3S)-3-methylmalate:NAD+ oxidoreductase, encoded by 457412.4.255.peg.
- 2-Oxobutanoate + Hydroxy ethyl Thiamin diphosphate <-> (S)-2-Aceto-2-hydroxybutanoate + Thiamine diphosphate in the cytosol. (S)-2-Aceto-2-hydroxybutanoate pyruvate-lyase (carboxylating) (EC 2.2.1.6), encoded by 457412.4.1248_7.peg or 457412.4.2519_6.peg or 457412.4.2520_7.peg or 457412.4.2524_7.peg or 457412.4.253_6.peg.
- (S)-2-Aceto-2-hydroxybutanoate <-> (R)-3-Hydroxy-3-methyl-2-oxopentanoate in the cytosol. (S)-2-Aceto-2-hydroxybutanoate isomerase (EC 1.1.1.86, 5.4.99.3), encoded by 457412.4.peg.1247.
- (R)-2,3-Dihydroxy-3-methylpentanoate + NADP+ <-> (R)-3-Hydroxy-3-methyl-2-oxopentanoate + H+ + NADPH in the cytosol. (R)-2,3-Dihydroxy-3-methylpentanoate:NADP+ oxidoreductase (EC 1.1.1.86), encoded by 457412.4.peg.1247.
- (S)-2-Aceto-2-hydroxybutanoate + H+ + NADPH <-> (R)-2,3-Dihydroxy-3-methylpentanoate + NADP+ in the cytosol. ketol-acid reductoisomerase (2-Acetolactate) (EC 1.1.1.86), encoded by 457412.4.1247.peg.
- (R)-2,3-Dihydroxy-3-methylpentanoate -> 3-methyl-2-oxopentanoate + H2O in the cytosol. Dihydroxy-acid dehydratase (2,3-dihydroxy-3-methylpentanoate) (EC 4.2.1.9), encoded by 457412.4.1586.peg or 457412.4.254.peg.
- H+ + Pyruvate + Thiamine diphosphate -> CO2 + Hydroxy ethyl Thiamin diphosphate in the cytosol. pyruvatethiamin diphosphate acetaldehydetransferase (EC 2.2.1.6), encoded by (457412.4.peg.2519 and 457412.4.peg.2520) or ((457412.4.peg.1248 or 457412.4.peg.2524) and 457412.4.peg.253).
- (S)-2-Acetolactate + Thiamine diphosphate <-> Hydroxy ethyl Thiamin diphosphate + Pyruvate in the cytosol. 2-Acetolactate pyruvate-lyase (carboxylating) (EC 2.2.1.6), encoded by 457412.4.1248_7.peg or 457412.4.2519_6.peg or 457412.4.2520_7.peg or 457412.4.2524_7.peg or 457412.4.253_6.peg.
- 3-Carboxy-2-hydroxy-4-methylpentanoate + NAD+ <-> 3-Carboxy-4-methyl-2-oxopentanoate + H+ + NADH in the cytosol. 3-isopropylmalate dehydrogenase (EC 1.1.1.85), encoded by 457412.4.255.peg.
- 3-Carboxy-4-methyl-2-oxopentanoate + H+ -> 4-methyl-2-oxopentanoate + CO2 in the cytosol. 2-Oxo-4-methyl-3-carboxypentanoate decarboxylation (EC 1.1.1.85), no gene assigned.
- 3-Carboxy-2-hydroxy-4-methylpentanoate <-> 2-Isopropylmaleate + H2O in the cytosol. 3-isopropylmalate dehydratase (EC 4.2.1.33), encoded by 457412.4.3434_15.peg or 457412.4.3435_16.peg or 457412.4.3436_15.peg or 457412.4.3437_16.peg.
- 2-Isopropylmaleate + H2O <-> 3-Carboxy-3-hydroxy-4-methylpentanoate in the cytosol. 2-isopropylmalate hydratase (EC 4.2.1.33), encoded by 457412.4.3434_15.peg or 457412.4.3435_16.peg or 457412.4.3436_15.peg or 457412.4.3437_16.peg.
- (R)-2,3-Dihydroxy-3-methylbutanoate + NADP+ <-> (S)-2-Acetolactate + H+ + NADPH in the cytosol. ketol-acid reductoisomerase (2,3-dihydroxy-3-methylbutanoate) (EC 1.1.1.86), encoded by 457412.4.1247.peg.
- (S)-2-Acetolactate <-> 2-Oxo-3-hydroxyisovalerate in the cytosol. (S)-2-Acetolactate isomerase (EC 5.4.99.3, 1.1.1.86), encoded by 457412.4.1247.peg.
- (R)-2,3-Dihydroxy-3-methylbutanoate + NADP+ <-> 2-Oxo-3-hydroxyisovalerate + H+ + NADPH in the cytosol. ketol-acid reductoisomerase (2,3-dihydroxy-3-methylbutanoate) (EC 1.1.1.86), encoded by 457412.4.1247.peg.
- H+ + (S)-methylmalonyl-CoA(5-) -> CO2 + Propanoyl-CoA in the cytosol. Methylmalonyl Coenzyme A Decarboxylase (EC 4.1.1.9), encoded by 457412.4.peg.980.
- CoA + NAD+ + Propanal -> H+ + NADH + Propanoyl-CoA in the cytosol. methylmalonate-semialdehyde dehydrogenase (propanol) (EC 1.2.1.27), encoded by 457412.4.peg.1863.

Genes: 457412.4.peg.1247, 457412.4.59.peg, 457412.4.1248_7.peg, 457412.4.2519_6.peg, 457412.4.2520_7.peg, 457412.4.2524_7.peg, 457412.4.253_6.peg, 457412.4.peg.2519, 457412.4.peg.2520, 457412.4.peg.1248, 457412.4.peg.2524, 457412.4.peg.253, 457412.4.1247.peg, 457412.4.1586.peg, 457412.4.254.peg, 457412.4.1707_18.peg, 457412.4.255.peg, 457412.4.3434_15.peg, 457412.4.3435_16.peg, 457412.4.3436_15.peg, 457412.4.3437_16.peg, 457412.4.peg.980, 457412.4.peg.1863